Thiamine metabolism in Corynebacterium pseudotuberculosis 258
Subsystem of Path2Models BMID000000142636, a genome-scale metabolic model of Corynebacterium pseudotuberculosis 258. It holds 4 reactions and 4 genes.
The model assigns no subsystems; reactions are grouped by the KEGG pathway of their KEGG reaction, so a group may be only a fragment of its pathway. Arrows are two-way because the pipeline did not curate directions.

reaction | equation | compartment | EC | gene rule | PMID
L-cysteine:[ThiI] sulfurtransferase | L-cysteine zwitterion + [Enzyme]-cysteine <-> L-alanine zwitterion + [Enzyme]-S-sulfanylcysteine | intracellular | 2.8.1.7 | Cp258_0869 or Cp258_1104 | -
1-Deoxy-D-xylulose-5-phosphate pyruvate-lyase (carboxylating) | H(+) + pyruvate + D-glyceraldehyde 3-phosphate <-> CO(2) + 1-deoxy-D-xylulose 5-phosphate(2-) | intracellular | 2.2.1.7 | Cp258_1216 | -
ATP:thiamin-phosphate phosphotransferase | ATP + thiamine(1+) monophosphate(2-) <-> ADP + Thiamine diphosphate | intracellular | 2.7.4.16 | Cp258_0924 | -
Thiamin diphosphate phosphohydrolase | H2O + Thiamine diphosphate <-> H(+) + thiamine(1+) monophosphate(2-) + phosphate | intracellular | 3.6.1.15 | Cp258_0924 | -